One subsystem of Mada106 (Talon-Jost/SynCom), a genome-scale metabolic model of an organism or community that the file does not name: 33 reactions and 4 genes.

1. Butanoate:CoA ligase (AMP-forming), EC 6.2.1.3
   ATP + CoA + Butyrate => PPi + H+ + AMP + Butyryl-CoA  (cytosol)
   Genes: gnl_DSMZ_unitig_0_quiver_consensus_1199479_1197977 or gnl_DSMZ_unitig_0_quiver_consensus_1282971_1281625 or gnl_DSMZ_unitig_0_quiver_consensus_502272_503708 or gnl_DSMZ_unitig_0_quiver_consensus_905766_904294
   KEGG R01176; MetaNetX MNXR106852

2. Palmitate:CoA ligase (AMP-forming), EC 6.2.1.3
   ATP + CoA + Palmitate => PPi + H+ + AMP + Palmitoyl-CoA  (cytosol)
   Genes: gnl_DSMZ_unitig_0_quiver_consensus_1199479_1197977 or gnl_DSMZ_unitig_0_quiver_consensus_1282971_1281625 or gnl_DSMZ_unitig_0_quiver_consensus_502272_503708 or gnl_DSMZ_unitig_0_quiver_consensus_905766_904294
   KEGG R01280; MetaNetX MNXR99153

3. FACOAL140(ISO), EC 6.2.1.3
   ATP + CoA + fa1 => PPi + AMP + fa1coa  (cytosol)
   Genes: gnl_DSMZ_unitig_0_quiver_consensus_1199479_1197977 or gnl_DSMZ_unitig_0_quiver_consensus_1282971_1281625 or gnl_DSMZ_unitig_0_quiver_consensus_502272_503708 or gnl_DSMZ_unitig_0_quiver_consensus_905766_904294

4. FACOAL150(anteiso), EC 6.2.1.3
   ATP + CoA + fa4 => PPi + AMP + fa4coa  (cytosol)
   Genes: gnl_DSMZ_unitig_0_quiver_consensus_1199479_1197977 or gnl_DSMZ_unitig_0_quiver_consensus_1282971_1281625 or gnl_DSMZ_unitig_0_quiver_consensus_502272_503708 or gnl_DSMZ_unitig_0_quiver_consensus_905766_904294

5. FACOAL150(ISO), EC 6.2.1.3
   ATP + CoA + fa3 => PPi + AMP + fa3coa  (cytosol)
   Genes: gnl_DSMZ_unitig_0_quiver_consensus_1199479_1197977 or gnl_DSMZ_unitig_0_quiver_consensus_1282971_1281625 or gnl_DSMZ_unitig_0_quiver_consensus_502272_503708 or gnl_DSMZ_unitig_0_quiver_consensus_905766_904294

6. FACOAL160(ISO), EC 6.2.1.3
   ATP + CoA + fa6 => PPi + AMP + fa6coa  (cytosol)
   Genes: gnl_DSMZ_unitig_0_quiver_consensus_1199479_1197977 or gnl_DSMZ_unitig_0_quiver_consensus_1282971_1281625 or gnl_DSMZ_unitig_0_quiver_consensus_502272_503708 or gnl_DSMZ_unitig_0_quiver_consensus_905766_904294

7. FACOAL170(anteiso), EC 6.2.1.3
   ATP + CoA + fa12 => PPi + AMP + fa12coa  (cytosol)
   Genes: gnl_DSMZ_unitig_0_quiver_consensus_1199479_1197977 or gnl_DSMZ_unitig_0_quiver_consensus_1282971_1281625 or gnl_DSMZ_unitig_0_quiver_consensus_502272_503708 or gnl_DSMZ_unitig_0_quiver_consensus_905766_904294

8. FACOAL170(ISO), EC 6.2.1.3
   ATP + CoA + fa11 => PPi + AMP + fa11coa  (cytosol)
   Genes: gnl_DSMZ_unitig_0_quiver_consensus_1199479_1197977 or gnl_DSMZ_unitig_0_quiver_consensus_1282971_1281625 or gnl_DSMZ_unitig_0_quiver_consensus_502272_503708 or gnl_DSMZ_unitig_0_quiver_consensus_905766_904294

9. acyl-coenzyme A ligase, EC 6.2.1.3
   ATP + CoA + Myristic acid => PPi + H+ + AMP + Myristoyl-CoA  (cytosol)
   Genes: gnl_DSMZ_unitig_0_quiver_consensus_1199479_1197977 or gnl_DSMZ_unitig_0_quiver_consensus_1282971_1281625 or gnl_DSMZ_unitig_0_quiver_consensus_502272_503708 or gnl_DSMZ_unitig_0_quiver_consensus_905766_904294

10. fatty-acid-CoA ligase (decanoate transport via vectoral Co-A coupling), EC 6.2.1.3
   ATP [cytosol] + CoA [cytosol] + H+ [extracellular space] + Decanoate [extracellular space] => PPi [cytosol] + 2 H+ [cytosol] + AMP [cytosol] + Decanoyl-CoA [cytosol]
   Genes: gnl_DSMZ_unitig_0_quiver_consensus_1199479_1197977 or gnl_DSMZ_unitig_0_quiver_consensus_1282971_1281625 or gnl_DSMZ_unitig_0_quiver_consensus_502272_503708 or gnl_DSMZ_unitig_0_quiver_consensus_905766_904294

11. fatty-acid-CoA ligase (dodecanoate transport via vectoral Co-A coupling), EC 6.2.1.3
   ATP [cytosol] + CoA [cytosol] + H+ [extracellular space] + ddca [extracellular space] => PPi [cytosol] + 2 H+ [cytosol] + AMP [cytosol] + Lauroyl-CoA [cytosol]
   Genes: gnl_DSMZ_unitig_0_quiver_consensus_1199479_1197977 or gnl_DSMZ_unitig_0_quiver_consensus_1282971_1281625 or gnl_DSMZ_unitig_0_quiver_consensus_502272_503708 or gnl_DSMZ_unitig_0_quiver_consensus_905766_904294

12. fatty-acid-CoA ligase (tetradecanoate transport via vectoral Co-A coupling), EC 6.2.1.3
   ATP [cytosol] + CoA [cytosol] + H+ [extracellular space] + Myristic acid [extracellular space] => PPi [cytosol] + 2 H+ [cytosol] + AMP [cytosol] + Myristoyl-CoA [cytosol]
   Genes: gnl_DSMZ_unitig_0_quiver_consensus_1199479_1197977 or gnl_DSMZ_unitig_0_quiver_consensus_1282971_1281625 or gnl_DSMZ_unitig_0_quiver_consensus_502272_503708 or gnl_DSMZ_unitig_0_quiver_consensus_905766_904294

13. fatty-acid-CoA ligase (tetradecenoate transport via vectoral Co-A coupling), EC 6.2.1.3
   ATP [cytosol] + CoA [cytosol] + H+ [extracellular space] + tetradecenoate [extracellular space] => PPi [cytosol] + H+ [cytosol] + AMP [cytosol] + Tetradecenoyl-CoA [cytosol]
   Genes: gnl_DSMZ_unitig_0_quiver_consensus_1199479_1197977 or gnl_DSMZ_unitig_0_quiver_consensus_1282971_1281625 or gnl_DSMZ_unitig_0_quiver_consensus_502272_503708 or gnl_DSMZ_unitig_0_quiver_consensus_905766_904294

14. fatty-acid-CoA ligase (hexadecanoate transport via vectoral Co-A coupling), EC 6.2.1.3
   ATP [cytosol] + CoA [cytosol] + H+ [extracellular space] + Palmitate [extracellular space] => PPi [cytosol] + 2 H+ [cytosol] + AMP [cytosol] + Palmitoyl-CoA [cytosol]
   Genes: gnl_DSMZ_unitig_0_quiver_consensus_1199479_1197977 or gnl_DSMZ_unitig_0_quiver_consensus_1282971_1281625 or gnl_DSMZ_unitig_0_quiver_consensus_502272_503708 or gnl_DSMZ_unitig_0_quiver_consensus_905766_904294

15. fatty-acid-CoA ligase (hexadecenoate transport via vectoral Co-A coupling), EC 6.2.1.3
   ATP [cytosol] + CoA [cytosol] + H+ [extracellular space] + hexadecenoate [extracellular space] => PPi [cytosol] + H+ [cytosol] + AMP [cytosol] + Hexadecenoyl-CoA [cytosol]
   Genes: gnl_DSMZ_unitig_0_quiver_consensus_1199479_1197977 or gnl_DSMZ_unitig_0_quiver_consensus_1282971_1281625 or gnl_DSMZ_unitig_0_quiver_consensus_502272_503708 or gnl_DSMZ_unitig_0_quiver_consensus_905766_904294

16. fatty-acid-CoA ligase (octadecanoate transport via vectoral Co-A coupling), EC 6.2.1.3
   ATP [cytosol] + CoA [cytosol] + H+ [extracellular space] + ocdca [extracellular space] => PPi [cytosol] + 2 H+ [cytosol] + AMP [cytosol] + strcoa [cytosol]
   Genes: gnl_DSMZ_unitig_0_quiver_consensus_1199479_1197977 or gnl_DSMZ_unitig_0_quiver_consensus_1282971_1281625 or gnl_DSMZ_unitig_0_quiver_consensus_502272_503708 or gnl_DSMZ_unitig_0_quiver_consensus_905766_904294

17. fatty-acid-CoA ligase (octadecenoate transport via vectoral Co-A coupling), EC 6.2.1.3
   ATP [cytosol] + CoA [cytosol] + H+ [extracellular space] + octadecenoate [extracellular space] => PPi [cytosol] + H+ [cytosol] + AMP [cytosol] + Octadecenoyl-CoA [cytosol]
   Genes: gnl_DSMZ_unitig_0_quiver_consensus_1199479_1197977 or gnl_DSMZ_unitig_0_quiver_consensus_1282971_1281625 or gnl_DSMZ_unitig_0_quiver_consensus_502272_503708 or gnl_DSMZ_unitig_0_quiver_consensus_905766_904294

18. fatty-acid-CoA ligase (hexanoate transport via vectoral Co-A coupling), EC 6.2.1.3
   ATP [cytosol] + CoA [cytosol] + H+ [extracellular space] + Hexanoate [extracellular space] => PPi [cytosol] + 2 H+ [cytosol] + AMP [cytosol] + Hexanoyl-CoA [cytosol]
   Genes: gnl_DSMZ_unitig_0_quiver_consensus_1199479_1197977 or gnl_DSMZ_unitig_0_quiver_consensus_1282971_1281625 or gnl_DSMZ_unitig_0_quiver_consensus_502272_503708 or gnl_DSMZ_unitig_0_quiver_consensus_905766_904294

19. fatty-acid-CoA ligase (octanoate transport via vectoral Co-A coupling), EC 6.2.1.3
   ATP [cytosol] + CoA [cytosol] + H+ [extracellular space] + octanoate [extracellular space] => PPi [cytosol] + 2 H+ [cytosol] + AMP [cytosol] + Octanoyl-CoA [cytosol]
   Genes: gnl_DSMZ_unitig_0_quiver_consensus_1199479_1197977 or gnl_DSMZ_unitig_0_quiver_consensus_1282971_1281625 or gnl_DSMZ_unitig_0_quiver_consensus_502272_503708 or gnl_DSMZ_unitig_0_quiver_consensus_905766_904294

20. octanoyl-CoA ligase, EC 6.2.1.3
   ATP + CoA + octanoate => PPi + H+ + AMP + Octanoyl-CoA  (cytosol)
   Genes: gnl_DSMZ_unitig_0_quiver_consensus_1199479_1197977 or gnl_DSMZ_unitig_0_quiver_consensus_1282971_1281625 or gnl_DSMZ_unitig_0_quiver_consensus_502272_503708 or gnl_DSMZ_unitig_0_quiver_consensus_905766_904294
   MetaNetX MNXR99205

21. fatty-acid--CoA ligase (octadecynoate), EC 6.2.1.3
   ATP + CoA + octadecynoate => PPi + AMP + Octadecynoyl-CoA  (cytosol)
   Genes: gnl_DSMZ_unitig_0_quiver_consensus_1199479_1197977 or gnl_DSMZ_unitig_0_quiver_consensus_1282971_1281625 or gnl_DSMZ_unitig_0_quiver_consensus_502272_503708 or gnl_DSMZ_unitig_0_quiver_consensus_905766_904294

22. acyl-coenzyme A ligase, EC 6.2.1.3
   ATP + CoA + ocdca => PPi + H+ + AMP + strcoa  (cytosol)
   Genes: gnl_DSMZ_unitig_0_quiver_consensus_1199479_1197977 or gnl_DSMZ_unitig_0_quiver_consensus_1282971_1281625 or gnl_DSMZ_unitig_0_quiver_consensus_502272_503708 or gnl_DSMZ_unitig_0_quiver_consensus_905766_904294
   MetaNetX MNXR99164

23. acyl-coenzyme A ligase, EC 6.2.1.3
   ATP + CoA + ddca => PPi + H+ + AMP + Lauroyl-CoA  (cytosol)
   Genes: gnl_DSMZ_unitig_0_quiver_consensus_1199479_1197977 or gnl_DSMZ_unitig_0_quiver_consensus_1282971_1281625 or gnl_DSMZ_unitig_0_quiver_consensus_502272_503708 or gnl_DSMZ_unitig_0_quiver_consensus_905766_904294
   MetaNetX MNXR120051

24. fatty-acid--CoA ligase (decanoate), peroxisomal, EC 6.2.1.3
   ATP + CoA + Decanoate => PPi + H+ + AMP + Decanoyl-CoA  (cytosol)
   Genes: gnl_DSMZ_unitig_0_quiver_consensus_1199479_1197977 or gnl_DSMZ_unitig_0_quiver_consensus_1282971_1281625 or gnl_DSMZ_unitig_0_quiver_consensus_502272_503708 or gnl_DSMZ_unitig_0_quiver_consensus_905766_904294
   MetaNetX MNXR118203

25. fatty-acid--CoA ligase (Iso-C16:1), EC 6.2.1.3
   ATP + CoA + Fatty acid (Iso-C16:1) <=> PPi + H+ + AMP + Iso-C16:1 CoA  (cytosol)
   Genes: gnl_DSMZ_unitig_0_quiver_consensus_1199479_1197977 or gnl_DSMZ_unitig_0_quiver_consensus_1282971_1281625 or gnl_DSMZ_unitig_0_quiver_consensus_502272_503708 or gnl_DSMZ_unitig_0_quiver_consensus_905766_904294

26. fatty-acid--CoA ligase (anteiso-C17:1), EC 6.2.1.3
   ATP + CoA + Fatty acid (Anteiso-C17:1) <=> PPi + H+ + AMP + Anteiso-C17:1 CoA  (cytosol)
   Genes: gnl_DSMZ_unitig_0_quiver_consensus_1199479_1197977 or gnl_DSMZ_unitig_0_quiver_consensus_1282971_1281625 or gnl_DSMZ_unitig_0_quiver_consensus_502272_503708 or gnl_DSMZ_unitig_0_quiver_consensus_905766_904294

27. fatty-acid--CoA ligase (Iso-C17:1), EC 6.2.1.3
   ATP + CoA + Fatty acid (Iso-C17:1) <=> PPi + H+ + AMP + Iso-C17:1 CoA  (cytosol)
   Genes: gnl_DSMZ_unitig_0_quiver_consensus_1199479_1197977 or gnl_DSMZ_unitig_0_quiver_consensus_1282971_1281625 or gnl_DSMZ_unitig_0_quiver_consensus_502272_503708 or gnl_DSMZ_unitig_0_quiver_consensus_905766_904294

28. fatty-acid--CoA ligase (Iso-C14:0), EC 6.2.1.3
   ATP + CoA + fa1 => PPi + AMP + Iso-C14:0 CoA  (cytosol)
   Genes: gnl_DSMZ_unitig_0_quiver_consensus_1199479_1197977 or gnl_DSMZ_unitig_0_quiver_consensus_1282971_1281625 or gnl_DSMZ_unitig_0_quiver_consensus_502272_503708 or gnl_DSMZ_unitig_0_quiver_consensus_905766_904294

29. fatty-acid--CoA ligase (anteiso-C15:0), EC 6.2.1.3
   ATP + CoA + fa4 => PPi + AMP + Anteiso-C15:0 CoA  (cytosol)
   Genes: gnl_DSMZ_unitig_0_quiver_consensus_1199479_1197977 or gnl_DSMZ_unitig_0_quiver_consensus_1282971_1281625 or gnl_DSMZ_unitig_0_quiver_consensus_502272_503708 or gnl_DSMZ_unitig_0_quiver_consensus_905766_904294

30. fatty-acid--CoA ligase (Iso-C15:0), EC 6.2.1.3
   ATP + CoA + fa3 => PPi + AMP + Iso-C15:0 CoA  (cytosol)
   Genes: gnl_DSMZ_unitig_0_quiver_consensus_1199479_1197977 or gnl_DSMZ_unitig_0_quiver_consensus_1282971_1281625 or gnl_DSMZ_unitig_0_quiver_consensus_502272_503708 or gnl_DSMZ_unitig_0_quiver_consensus_905766_904294

31. fatty-acid--CoA ligase (Iso-C16:0), EC 6.2.1.3
   ATP + CoA + fa6 => PPi + AMP + Iso-C16:0 CoA  (cytosol)
   Genes: gnl_DSMZ_unitig_0_quiver_consensus_1199479_1197977 or gnl_DSMZ_unitig_0_quiver_consensus_1282971_1281625 or gnl_DSMZ_unitig_0_quiver_consensus_502272_503708 or gnl_DSMZ_unitig_0_quiver_consensus_905766_904294

32. fatty-acid--CoA ligase (Iso-C17:0), EC 6.2.1.3
   ATP + CoA + fa11 => PPi + AMP + Iso-C17:0 CoA  (cytosol)
   Genes: gnl_DSMZ_unitig_0_quiver_consensus_1199479_1197977 or gnl_DSMZ_unitig_0_quiver_consensus_1282971_1281625 or gnl_DSMZ_unitig_0_quiver_consensus_502272_503708 or gnl_DSMZ_unitig_0_quiver_consensus_905766_904294

33. acyl coa transferase (c18:1(c9)), EC 6.2.1.3
   ATP + CoA + Oleate => PPi + H+ + AMP + cis-octadec-9-enoyl-coa  (cytosol)
   Genes: gnl_DSMZ_unitig_0_quiver_consensus_1199479_1197977 or gnl_DSMZ_unitig_0_quiver_consensus_1282971_1281625 or gnl_DSMZ_unitig_0_quiver_consensus_502272_503708 or gnl_DSMZ_unitig_0_quiver_consensus_905766_904294
   MetaNetX MNXR122919

Genes: gnl_DSMZ_unitig_0_quiver_consensus_1199479_1197977, gnl_DSMZ_unitig_0_quiver_consensus_1282971_1281625, gnl_DSMZ_unitig_0_quiver_consensus_502272_503708, gnl_DSMZ_unitig_0_quiver_consensus_905766_904294

Subsystem: icosapentaenoate biosynthesis III (8-desaturase, mammals)